Reactions with no subsystem in Komagataella phaffii GS115 (part 35 of 115)
Subsystem of modelPP_galactosidase (edkerk/pcSecYeastSpecies), a genome-scale metabolic model of Komagataella phaffii GS115. It holds 18090 reactions and 849 genes.

7083. PAS_chr3_1199 Misfolding
   PAS_chr3_1199_folding => PAS_chr3_1199_misfolding  (mitochondrion)

7084. PAS_chr3_1199 Misfolding
   PAS_chr3_1199_misfolding => PAS_chr3_1199_subunit  (mitochondrion)

7085. PAS chr3 1201 ERAD misfold sec Kar2p complex
   14 ATP + 14 H2O + PAS_chr3_1201 => 14 ADP + 14 Phosphate + 14 H+ + PAS_chr3_1201_misf  (endoplasmic reticulum)

7086. PAS_chr3_1201_ERAD2B
   PAS_chr3_1201_misf => PAS_chr3_1201_misf_G1  (endoplasmic reticulum)

7087. PAS_chr3_1201_ER no real function3
   PAS_chr3_1201_misf_G1 => PAS_chr3_1201_misf_G2  (endoplasmic reticulum)

7088. PAS_chr3_1201_ER no real function4
   PAS_chr3_1201_misf_G2 => PAS_chr3_1201_misf_G3  (endoplasmic reticulum)

7089. PAS chr3 1201 GPImisfoldII
   PAS_chr3_1201_misf_G3 => PAS_chr3_1201_misf_G4  (endoplasmic reticulum)

7090. PAS_chr3_1201_Survaliancecplx formation of misfoled protein_Yos9p_Hrd3p_Hrd1p_Usa1p_Der1p
   PAS_chr3_1201_misf_G4 => PAS_chr3_1201_misf_G5  (endoplasmic reticulum)

7091. PAS_chr3_1201_cycle_accumulation
   PAS_chr3_1201_misf => PAS_chr3_1201_misf2  (endoplasmic reticulum)

7092. PAS chr3 1201 cycle accumulation sec acc kar2p complex
   140 ATP + 140 H2O + PAS_chr3_1201_misf2 => 140 ADP + 140 Phosphate + 140 H+ + PAS_chr3_1201_misfolding_acc  (endoplasmic reticulum)

7093. PAS chr3 1201 ERAD sec Dsk2p Rad23p Uba1p complex
   PAS_chr3_1201_misf_G6 => PAS_chr3_1201_misfolding  (cytoplasm)

7094. PAS_chr3_1201_degradation_misfolding_c
   PAS_chr3_1201_misfolding => PAS_chr3_1201_subunit  (cytoplasm)

7095. r_PAS_chr3_1201_subunit_degradation
   690 H2O + 690 ATP + PAS_chr3_1201_subunit => 690 H+ + 690 Phosphate + 15 L-Glutamine + 15 L-Glutamate + 690 ADP + 14 L-Methionine + 52 L-Serine + 31 L-Alanine + 13 L-Aspartate + 42 Glycine + 20 L-Asparagine + 12 L-Arginine + 6 L-Tryptophan + 34 L-Phenylalanine + 25 L-Lysine + 15 L-Tyrosine + 33 L-Threonine + 9 L-Cysteine + 68 L-Leucine + 2 L-Histidine + 49 L-Valine + 23 L-Proline + 54 L-Isoleucine  (cytoplasm)

7096. PAS_chr3_1201_COPII_TransM_ERGL1B_sec_Sec12p_Sar1p_Sec23p_Sec24p_Bet1p_Bos1p_complex Pre budding complex forming for soluble proteins
   H2O + GTP + PAS_chr3_1201 => Phosphate + H+ + GDP + PAS_chr3_1201_COP_coated  (endoplasmic reticulum)

7097. PAS_chr3_1201_COPII_TransM_ERGL1B_sec_Sec12p_Sar1p_Shl23p_Lst1p_Bet1p_Bos1p_complex Pre budding complex forming for soluble proteins
   H2O + GTP + PAS_chr3_1201 => Phosphate + H+ + GDP + PAS_chr3_1201_COP_coated  (endoplasmic reticulum)

7098. PAS_chr3_1201 Mature
   PAS_chr3_1201 => PAS_chr3_1201_mature  (Golgi)

7099. PAS chr3 1236 GPI G6 ERAD sec Dsk2p Rad23p Uba1p complex
   PAS_chr3_1236_GPI_G6_misf_G6 => PAS_chr3_1236_misfolding  (cytoplasm)

7100. PAS_chr3_1236_degradation_misfolding_c
   PAS_chr3_1236_misfolding => PAS_chr3_1236_subunit  (cytoplasm)

7101. r_PAS_chr3_1236_subunit_degradation
   228 H2O + 228 ATP + PAS_chr3_1236_subunit => 228 H+ + 228 Phosphate + 2 L-Glutamine + 5 L-Glutamate + 228 ADP + 4 L-Methionine + 16 L-Serine + 20 L-Alanine + 4 L-Aspartate + 22 Glycine + 9 L-Asparagine + L-Arginine + 3 L-Tryptophan + 12 L-Phenylalanine + 6 L-Lysine + 4 L-Tyrosine + 9 L-Threonine + 3 L-Cysteine + 18 L-Leucine + 16 L-Valine + 3 L-Proline + 20 L-Isoleucine  (cytoplasm)

7102. PAS_chr3_1236_GPI_G6 Mature
   PAS_chr3_1236_GPI_G6 => PAS_chr3_1236_GPI_G6_mature  (Golgi)

7103. PAS chr3 1250 ERAD misfold sec Kar2p complex
   9 ATP + 9 H2O + PAS_chr3_1250 => 9 ADP + 9 Phosphate + 9 H+ + PAS_chr3_1250_misf  (endoplasmic reticulum)

7104. PAS_chr3_1250_ERAD2B
   PAS_chr3_1250_misf => PAS_chr3_1250_misf_G1  (endoplasmic reticulum)

7105. PAS_chr3_1250_ER no real function3
   PAS_chr3_1250_misf_G1 => PAS_chr3_1250_misf_G2  (endoplasmic reticulum)

7106. PAS_chr3_1250_ER no real function4
   PAS_chr3_1250_misf_G2 => PAS_chr3_1250_misf_G3  (endoplasmic reticulum)

7107. PAS chr3 1250 GPImisfoldII
   PAS_chr3_1250_misf_G3 => PAS_chr3_1250_misf_G4  (endoplasmic reticulum)

7108. PAS chr3 1250 sec Ubc6p Ubc7p Hrd1p Hrd3p Der1p complex
   PAS_chr3_1250_misf_G4 => PAS_chr3_1250_misf_G5  (endoplasmic reticulum)

7109. PAS_chr3_1250_ERADM2_sec_Ubc6p_Ubc7p_Doa10p_complex
   PAS_chr3_1250_misf_G4 => PAS_chr3_1250_misf_G5  (endoplasmic reticulum)

7110. PAS_chr3_1250_cycle_accumulation
   PAS_chr3_1250_misf => PAS_chr3_1250_misf2  (endoplasmic reticulum)

7111. PAS chr3 1250 cycle accumulation sec acc kar2p complex
   90 ATP + 90 H2O + PAS_chr3_1250_misf2 => 90 ADP + 90 Phosphate + 90 H+ + PAS_chr3_1250_misfolding_acc  (endoplasmic reticulum)

7112. PAS chr3 1250 ERAD sec Dsk2p Rad23p Uba1p complex
   PAS_chr3_1250_misf_G6 => PAS_chr3_1250_misfolding  (cytoplasm)

7113. PAS_chr3_1250_degradation_misfolding_c
   PAS_chr3_1250_misfolding => PAS_chr3_1250_subunit  (cytoplasm)

7114. r_PAS_chr3_1250_subunit_degradation
   470 H2O + 470 ATP + PAS_chr3_1250_subunit => 470 H+ + 470 Phosphate + 16 L-Glutamine + 10 L-Glutamate + 470 ADP + 10 L-Methionine + 30 L-Serine + 23 L-Alanine + 10 L-Aspartate + 14 Glycine + 18 L-Asparagine + 9 L-Arginine + 7 L-Tryptophan + 44 L-Phenylalanine + 23 L-Lysine + 14 L-Tyrosine + 14 L-Threonine + 6 L-Cysteine + 40 L-Leucine + 8 L-Histidine + 22 L-Valine + 18 L-Proline + 27 L-Isoleucine  (cytoplasm)

7115. PAS_chr3_1250_COPII_TransM_ERGL1B_sec_Sec12p_Sar1p_Sec23p_Sec24p_Bet1p_Bos1p_complex Pre budding complex forming for soluble proteins
   H2O + GTP + PAS_chr3_1250 => Phosphate + H+ + GDP + PAS_chr3_1250_COP_coated  (endoplasmic reticulum)

7116. PAS_chr3_1250_COPII_TransM_ERGL1B_sec_Sec12p_Sar1p_Shl23p_Lst1p_Bet1p_Bos1p_complex Pre budding complex forming for soluble proteins
   H2O + GTP + PAS_chr3_1250 => Phosphate + H+ + GDP + PAS_chr3_1250_COP_coated  (endoplasmic reticulum)

7117. PAS_chr3_1250 Mature
   PAS_chr3_1250 => PAS_chr3_1250_mature  (Golgi)

7118. PAS_chr4_0005_degradation_misfolding_c
   PAS_chr4_0005_misfolding => PAS_chr4_0005_subunit  (cytoplasm)

7119. r_PAS_chr4_0005_subunit_degradation
   1032 H2O + 1032 ATP + PAS_chr4_0005_subunit => 1032 H+ + 1032 Phosphate + 27 L-Glutamine + 26 L-Glutamate + 1032 ADP + 14 L-Methionine + 49 L-Serine + 49 L-Alanine + 30 L-Aspartate + 51 Glycine + 42 L-Asparagine + 27 L-Arginine + 28 L-Tryptophan + 67 L-Phenylalanine + 31 L-Lysine + 40 L-Tyrosine + 57 L-Threonine + 7 L-Cysteine + 73 L-Leucine + 12 L-Histidine + 60 L-Valine + 41 L-Proline + 64 L-Isoleucine  (cytoplasm)

7120. PAS chr4 0005 M8 GLNG Golgi N linked glycosylation I sec Och1p complex
   2 GDP-D-mannose + PAS_chr4_0005_M8 => 2 GDP + PAS_chr4_0005_M8_GNG_G1  (Golgi)

7121. PAS chr4 0005 M8 GLNG Golgi N linked glycosylation II sec MPOLI complex
   3.6 GDP-D-mannose + PAS_chr4_0005_M8_GNG_G1 => 3.6 GDP + PAS_chr4_0005_M8_GNG_G2  (Golgi)

7122. PAS chr4 0005 M8 GLNG Golgi N linked glycosylation III sec MPoLII complex
   12 GDP-D-mannose + PAS_chr4_0005_M8_GNG_G2 => 12 GDP + PAS_chr4_0005_M8_GNG_G3  (Golgi)

7123. PAS chr4 0005 M8 GLNG Golgi N linked glycosylation II sec Mnn2pA complex
   0.4 GDP-D-mannose + PAS_chr4_0005_M8_GNG_G3 => 0.4 GDP + PAS_chr4_0005_M8_GNG_G4  (Golgi)

7124. PAS_chr4_0005_M8_GNG_G4 Mature
   PAS_chr4_0005_M8_GNG_G4 => PAS_chr4_0005_M8_GNG_G4_mature  (Golgi)

7125. PAS chr4 0005 M8 GLNG Golgi N linked glycosylation II sec Mnn2pB complex
   0.4 GDP-D-mannose + PAS_chr4_0005_M8_GNG_G3 => 0.4 GDP + PAS_chr4_0005_M8_GNG_G4  (Golgi)

7126. PAS chr4 0005 M8 GLNG Golgi N linked glycosylation II sec Mnn2pC complex
   0.4 GDP-D-mannose + PAS_chr4_0005_M8_GNG_G3 => 0.4 GDP + PAS_chr4_0005_M8_GNG_G4  (Golgi)

7127. PAS_chr4_0008_degradation_misfolding_c
   PAS_chr4_0008_misfolding => PAS_chr4_0008_subunit  (cytoplasm)

7128. r_PAS_chr4_0008_subunit_degradation
   657 H2O + 657 ATP + PAS_chr4_0008_subunit => 657 H+ + 657 Phosphate + 18 L-Glutamine + 28 L-Glutamate + 657 ADP + 11 L-Methionine + 37 L-Serine + 25 L-Alanine + 24 L-Aspartate + 31 Glycine + 23 L-Asparagine + 25 L-Arginine + 21 L-Tryptophan + 26 L-Phenylalanine + 20 L-Lysine + 12 L-Tyrosine + 32 L-Threonine + 9 L-Cysteine + 41 L-Leucine + 12 L-Histidine + 41 L-Valine + 18 L-Proline + 53 L-Isoleucine  (cytoplasm)

7129. PAS chr4 0008 M8 GLNG Golgi N linked glycosylation I sec Och1p complex
   GDP-D-mannose + PAS_chr4_0008_M8 => GDP + PAS_chr4_0008_M8_GNG_G1  (Golgi)

7130. PAS chr4 0008 M8 GLNG Golgi N linked glycosylation II sec MPOLI complex
   1.8 GDP-D-mannose + PAS_chr4_0008_M8_GNG_G1 => 1.8 GDP + PAS_chr4_0008_M8_GNG_G2  (Golgi)

7131. PAS chr4 0008 M8 GLNG Golgi N linked glycosylation III sec MPoLII complex
   6 GDP-D-mannose + PAS_chr4_0008_M8_GNG_G2 => 6 GDP + PAS_chr4_0008_M8_GNG_G3  (Golgi)

7132. PAS chr4 0008 M8 GLNG Golgi N linked glycosylation II sec Mnn2pA complex
   0.2 GDP-D-mannose + PAS_chr4_0008_M8_GNG_G3 => 0.2 GDP + PAS_chr4_0008_M8_GNG_G4  (Golgi)

7133. PAS_chr4_0008_M8_GNG_G4 Mature
   PAS_chr4_0008_M8_GNG_G4 => PAS_chr4_0008_M8_GNG_G4_mature  (Golgi)

7134. PAS chr4 0008 M8 GLNG Golgi N linked glycosylation II sec Mnn2pB complex
   0.2 GDP-D-mannose + PAS_chr4_0008_M8_GNG_G3 => 0.2 GDP + PAS_chr4_0008_M8_GNG_G4  (Golgi)

7135. PAS chr4 0008 M8 GLNG Golgi N linked glycosylation II sec Mnn2pC complex
   0.2 GDP-D-mannose + PAS_chr4_0008_M8_GNG_G3 => 0.2 GDP + PAS_chr4_0008_M8_GNG_G4  (Golgi)

7136. PAS_chr4_0011 folding into vm
   PAS_chr4_0011_peptide => PAS_chr4_0011_folding  (vacuolar membrane)

7137. PAS_chr4_0011 Misfolding
   PAS_chr4_0011_folding => PAS_chr4_0011_misfolding  (vacuolar membrane)

7138. PAS_chr4_0011 Misfolding
   PAS_chr4_0011_misfolding => PAS_chr4_0011_subunit  (vacuolar membrane)

7139. PAS_chr4_0018 folding into m
   PAS_chr4_0018_peptide => PAS_chr4_0018_folding  (mitochondrion)

7140. PAS_chr4_0018 Misfolding
   PAS_chr4_0018_folding => PAS_chr4_0018_misfolding  (mitochondrion)

7141. PAS_chr4_0018 Misfolding
   PAS_chr4_0018_misfolding => PAS_chr4_0018_subunit  (mitochondrion)

7142. PAS_chr4_0021_degradation_misfolding_c
   PAS_chr4_0021_misfolding => PAS_chr4_0021_subunit  (cytoplasm)

7143. r_PAS_chr4_0021_subunit_degradation
   672 H2O + 672 ATP + PAS_chr4_0021_subunit => 672 H+ + 672 Phosphate + 14 L-Glutamine + 39 L-Glutamate + 672 ADP + 9 L-Methionine + 49 L-Serine + 25 L-Alanine + 28 L-Aspartate + 45 Glycine + 20 L-Asparagine + 12 L-Arginine + 5 L-Tryptophan + 21 L-Phenylalanine + 36 L-Lysine + 17 L-Tyrosine + 35 L-Threonine + 11 L-Cysteine + 53 L-Leucine + 10 L-Histidine + 38 L-Valine + 31 L-Proline + 20 L-Isoleucine  (cytoplasm)

7144. PAS chr4 0021 M8 GLNG Golgi N linked glycosylation I sec Och1p complex
   GDP-D-mannose + PAS_chr4_0021_M8 => GDP + PAS_chr4_0021_M8_GNG_G1  (Golgi)

7145. PAS chr4 0021 M8 GLNG Golgi N linked glycosylation II sec MPOLI complex
   1.8 GDP-D-mannose + PAS_chr4_0021_M8_GNG_G1 => 1.8 GDP + PAS_chr4_0021_M8_GNG_G2  (Golgi)

7146. PAS chr4 0021 M8 GLNG Golgi N linked glycosylation III sec MPoLII complex
   6 GDP-D-mannose + PAS_chr4_0021_M8_GNG_G2 => 6 GDP + PAS_chr4_0021_M8_GNG_G3  (Golgi)

7147. PAS chr4 0021 M8 GLNG Golgi N linked glycosylation II sec Mnn2pA complex
   0.2 GDP-D-mannose + PAS_chr4_0021_M8_GNG_G3 => 0.2 GDP + PAS_chr4_0021_M8_GNG_G4  (Golgi)

7148. PAS_chr4_0021_M8_GNG_G4 Mature
   PAS_chr4_0021_M8_GNG_G4 => PAS_chr4_0021_M8_GNG_G4_mature  (Golgi)

7149. PAS chr4 0021 M8 GLNG Golgi N linked glycosylation II sec Mnn2pB complex
   0.2 GDP-D-mannose + PAS_chr4_0021_M8_GNG_G3 => 0.2 GDP + PAS_chr4_0021_M8_GNG_G4  (Golgi)

7150. PAS chr4 0021 M8 GLNG Golgi N linked glycosylation II sec Mnn2pC complex
   0.2 GDP-D-mannose + PAS_chr4_0021_M8_GNG_G3 => 0.2 GDP + PAS_chr4_0021_M8_GNG_G4  (Golgi)

7151. PAS_chr4_0052_degradation_misfolding_c
   PAS_chr4_0052_misfolding => PAS_chr4_0052_subunit  (cytoplasm)

7152. r_PAS_chr4_0052_subunit_degradation
   546 H2O + 546 ATP + PAS_chr4_0052_subunit => 546 H+ + 546 Phosphate + 14 L-Glutamine + 19 L-Glutamate + 546 ADP + 13 L-Methionine + 25 L-Serine + 23 L-Alanine + 15 L-Aspartate + 33 Glycine + 20 L-Asparagine + 16 L-Arginine + 16 L-Tryptophan + 31 L-Phenylalanine + 20 L-Lysine + 22 L-Tyrosine + 30 L-Threonine + 4 L-Cysteine + 34 L-Leucine + 17 L-Histidine + 28 L-Valine + 16 L-Proline + 25 L-Isoleucine  (cytoplasm)

7153. PAS chr4 0052 M8 GLNG Golgi N linked glycosylation I sec Och1p complex
   3 GDP-D-mannose + PAS_chr4_0052_M8 => 3 GDP + PAS_chr4_0052_M8_GNG_G1  (Golgi)

7154. PAS chr4 0052 M8 GLNG Golgi N linked glycosylation II sec MPOLI complex
   5.4 GDP-D-mannose + PAS_chr4_0052_M8_GNG_G1 => 5.4 GDP + PAS_chr4_0052_M8_GNG_G2  (Golgi)

7155. PAS chr4 0052 M8 GLNG Golgi N linked glycosylation III sec MPoLII complex
   18 GDP-D-mannose + PAS_chr4_0052_M8_GNG_G2 => 18 GDP + PAS_chr4_0052_M8_GNG_G3  (Golgi)

7156. PAS chr4 0052 M8 GLNG Golgi N linked glycosylation II sec Mnn2pA complex
   0.6 GDP-D-mannose + PAS_chr4_0052_M8_GNG_G3 => 0.6 GDP + PAS_chr4_0052_M8_GNG_G4  (Golgi)

7157. PAS_chr4_0052_M8_GNG_G4 Mature
   PAS_chr4_0052_M8_GNG_G4 => PAS_chr4_0052_M8_GNG_G4_mature  (Golgi)

7158. PAS chr4 0052 M8 GLNG Golgi N linked glycosylation II sec Mnn2pB complex
   0.6 GDP-D-mannose + PAS_chr4_0052_M8_GNG_G3 => 0.6 GDP + PAS_chr4_0052_M8_GNG_G4  (Golgi)

7159. PAS chr4 0052 M8 GLNG Golgi N linked glycosylation II sec Mnn2pC complex
   0.6 GDP-D-mannose + PAS_chr4_0052_M8_GNG_G3 => 0.6 GDP + PAS_chr4_0052_M8_GNG_G4  (Golgi)

7160. PAS chr4 0055 ERAD misfold sec Kar2p complex
   14 ATP + 14 H2O + PAS_chr4_0055 => 14 ADP + 14 Phosphate + 14 H+ + PAS_chr4_0055_misf  (endoplasmic reticulum)

7161. PAS_chr4_0055_ERAD2B
   PAS_chr4_0055_misf => PAS_chr4_0055_misf_G1  (endoplasmic reticulum)

7162. PAS_chr4_0055_ER no real function3
   PAS_chr4_0055_misf_G1 => PAS_chr4_0055_misf_G2  (endoplasmic reticulum)

7163. PAS_chr4_0055_ER no real function4
   PAS_chr4_0055_misf_G2 => PAS_chr4_0055_misf_G3  (endoplasmic reticulum)

7164. PAS chr4 0055 GPImisfoldII
   PAS_chr4_0055_misf_G3 => PAS_chr4_0055_misf_G4  (endoplasmic reticulum)

7165. PAS_chr4_0055_Survaliancecplx formation of misfoled protein_Yos9p_Hrd3p_Hrd1p_Usa1p_Der1p
   PAS_chr4_0055_misf_G4 => PAS_chr4_0055_misf_G5  (endoplasmic reticulum)

7166. PAS_chr4_0055_cycle_accumulation
   PAS_chr4_0055_misf => PAS_chr4_0055_misf2  (endoplasmic reticulum)

7167. PAS chr4 0055 cycle accumulation sec acc kar2p complex
   140 ATP + 140 H2O + PAS_chr4_0055_misf2 => 140 ADP + 140 Phosphate + 140 H+ + PAS_chr4_0055_misfolding_acc  (endoplasmic reticulum)

7168. PAS chr4 0055 ERAD sec Dsk2p Rad23p Uba1p complex
   PAS_chr4_0055_misf_G6 => PAS_chr4_0055_misfolding  (cytoplasm)

7169. PAS_chr4_0055_degradation_misfolding_c
   PAS_chr4_0055_misfolding => PAS_chr4_0055_subunit  (cytoplasm)

7170. r_PAS_chr4_0055_subunit_degradation
   700 H2O + 700 ATP + PAS_chr4_0055_subunit => 700 H+ + 700 Phosphate + 19 L-Glutamine + 23 L-Glutamate + 700 ADP + 13 L-Methionine + 51 L-Serine + 28 L-Alanine + 30 L-Aspartate + 31 Glycine + 31 L-Asparagine + 13 L-Arginine + 3 L-Tryptophan + 34 L-Phenylalanine + 55 L-Lysine + 14 L-Tyrosine + 24 L-Threonine + 4 L-Cysteine + 58 L-Leucine + 16 L-Histidine + 30 L-Valine + 25 L-Proline + 38 L-Isoleucine  (cytoplasm)

7171. PAS_chr4_0055_COPII_TransM_ERGL1B_sec_Sec12p_Sar1p_Sec23p_Sec24p_Bet1p_Bos1p_complex Pre budding complex forming for soluble proteins
   H2O + GTP + PAS_chr4_0055 => Phosphate + H+ + GDP + PAS_chr4_0055_COP_coated  (endoplasmic reticulum)

7172. PAS_chr4_0055_COPII_TransM_ERGL1B_sec_Sec12p_Sar1p_Shl23p_Lst1p_Bet1p_Bos1p_complex Pre budding complex forming for soluble proteins
   H2O + GTP + PAS_chr4_0055 => Phosphate + H+ + GDP + PAS_chr4_0055_COP_coated  (endoplasmic reticulum)

7173. PAS_chr4_0055 Mature
   PAS_chr4_0055 => PAS_chr4_0055_mature  (Golgi)

7174. PAS_chr4_0063_degradation_misfolding_c
   PAS_chr4_0063_misfolding => PAS_chr4_0063_subunit  (cytoplasm)

7175. r_PAS_chr4_0063_subunit_degradation
   596 H2O + 596 ATP + PAS_chr4_0063_subunit => 596 H+ + 596 Phosphate + 15 L-Glutamine + 13 L-Glutamate + 596 ADP + 16 L-Methionine + 20 L-Serine + 33 L-Alanine + 20 L-Aspartate + 30 Glycine + 14 L-Asparagine + 12 L-Arginine + 16 L-Tryptophan + 38 L-Phenylalanine + 24 L-Lysine + 37 L-Tyrosine + 27 L-Threonine + 10 L-Cysteine + 53 L-Leucine + 13 L-Histidine + 20 L-Valine + 23 L-Proline + 26 L-Isoleucine  (cytoplasm)

7176. PAS chr4 0063 M8 GLNG Golgi N linked glycosylation I sec Och1p complex
   GDP-D-mannose + PAS_chr4_0063_M8 => GDP + PAS_chr4_0063_M8_GNG_G1  (Golgi)

7177. PAS chr4 0063 M8 GLNG Golgi N linked glycosylation II sec MPOLI complex
   1.8 GDP-D-mannose + PAS_chr4_0063_M8_GNG_G1 => 1.8 GDP + PAS_chr4_0063_M8_GNG_G2  (Golgi)

7178. PAS chr4 0063 M8 GLNG Golgi N linked glycosylation III sec MPoLII complex
   6 GDP-D-mannose + PAS_chr4_0063_M8_GNG_G2 => 6 GDP + PAS_chr4_0063_M8_GNG_G3  (Golgi)

7179. PAS chr4 0063 M8 GLNG Golgi N linked glycosylation II sec Mnn2pA complex
   0.2 GDP-D-mannose + PAS_chr4_0063_M8_GNG_G3 => 0.2 GDP + PAS_chr4_0063_M8_GNG_G4  (Golgi)

7180. PAS_chr4_0063_M8_GNG_G4 Mature
   PAS_chr4_0063_M8_GNG_G4 => PAS_chr4_0063_M8_GNG_G4_mature  (Golgi)

7181. PAS chr4 0063 M8 GLNG Golgi N linked glycosylation II sec Mnn2pB complex
   0.2 GDP-D-mannose + PAS_chr4_0063_M8_GNG_G3 => 0.2 GDP + PAS_chr4_0063_M8_GNG_G4  (Golgi)

7182. PAS chr4 0063 M8 GLNG Golgi N linked glycosylation II sec Mnn2pC complex
   0.2 GDP-D-mannose + PAS_chr4_0063_M8_GNG_G3 => 0.2 GDP + PAS_chr4_0063_M8_GNG_G4  (Golgi)

7183. PAS_chr4_0101 folding into m
   PAS_chr4_0101_peptide => PAS_chr4_0101_folding  (mitochondrion)

7184. PAS_chr4_0101 Misfolding
   PAS_chr4_0101_folding => PAS_chr4_0101_misfolding  (mitochondrion)

7185. PAS_chr4_0101 Misfolding
   PAS_chr4_0101_misfolding => PAS_chr4_0101_subunit  (mitochondrion)

7186. PAS_chr4_0111_degradation_misfolding_c
   PAS_chr4_0111_misfolding => PAS_chr4_0111_subunit  (cytoplasm)

7187. r_PAS_chr4_0111_subunit_degradation
   677 H2O + 677 ATP + PAS_chr4_0111_subunit => 677 H+ + 677 Phosphate + 12 L-Glutamine + 15 L-Glutamate + 677 ADP + 8 L-Methionine + 50 L-Serine + 36 L-Alanine + 12 L-Aspartate + 36 Glycine + 19 L-Asparagine + 22 L-Arginine + 6 L-Tryptophan + 42 L-Phenylalanine + 16 L-Lysine + 29 L-Tyrosine + 25 L-Threonine + 8 L-Cysteine + 67 L-Leucine + 9 L-Histidine + 41 L-Valine + 21 L-Proline + 48 L-Isoleucine  (cytoplasm)

7188. PAS chr4 0111 M8 GLNG Golgi N linked glycosylation I sec Och1p complex
   2 GDP-D-mannose + PAS_chr4_0111_M8 => 2 GDP + PAS_chr4_0111_M8_GNG_G1  (Golgi)

7189. PAS chr4 0111 M8 GLNG Golgi N linked glycosylation II sec MPOLI complex
   3.6 GDP-D-mannose + PAS_chr4_0111_M8_GNG_G1 => 3.6 GDP + PAS_chr4_0111_M8_GNG_G2  (Golgi)

7190. PAS chr4 0111 M8 GLNG Golgi N linked glycosylation III sec MPoLII complex
   12 GDP-D-mannose + PAS_chr4_0111_M8_GNG_G2 => 12 GDP + PAS_chr4_0111_M8_GNG_G3  (Golgi)

7191. PAS chr4 0111 M8 GLNG Golgi N linked glycosylation II sec Mnn2pA complex
   0.4 GDP-D-mannose + PAS_chr4_0111_M8_GNG_G3 => 0.4 GDP + PAS_chr4_0111_M8_GNG_G4  (Golgi)

7192. PAS_chr4_0111_M8_GNG_G4 Mature
   PAS_chr4_0111_M8_GNG_G4 => PAS_chr4_0111_M8_GNG_G4_mature  (Golgi)

7193. PAS chr4 0111 M8 GLNG Golgi N linked glycosylation II sec Mnn2pB complex
   0.4 GDP-D-mannose + PAS_chr4_0111_M8_GNG_G3 => 0.4 GDP + PAS_chr4_0111_M8_GNG_G4  (Golgi)

7194. PAS chr4 0111 M8 GLNG Golgi N linked glycosylation II sec Mnn2pC complex
   0.4 GDP-D-mannose + PAS_chr4_0111_M8_GNG_G3 => 0.4 GDP + PAS_chr4_0111_M8_GNG_G4  (Golgi)

7195. PAS_chr4_0120 folding into m
   PAS_chr4_0120_peptide => PAS_chr4_0120_folding  (mitochondrion)

7196. PAS_chr4_0120 Misfolding
   PAS_chr4_0120_folding => PAS_chr4_0120_misfolding  (mitochondrion)

7197. PAS_chr4_0120 Misfolding
   PAS_chr4_0120_misfolding => PAS_chr4_0120_subunit  (mitochondrion)

7198. PAS_chr4_0122 folding into m
   PAS_chr4_0122_peptide => PAS_chr4_0122_folding  (mitochondrion)

7199. PAS_chr4_0122 Misfolding
   PAS_chr4_0122_folding => PAS_chr4_0122_misfolding  (mitochondrion)

7200. PAS_chr4_0122 Misfolding
   PAS_chr4_0122_misfolding => PAS_chr4_0122_subunit  (mitochondrion)

7201. PAS_chr4_0138 folding into m
   PAS_chr4_0138_peptide => PAS_chr4_0138_folding  (mitochondrion)

7202. PAS_chr4_0138 Misfolding
   PAS_chr4_0138_folding => PAS_chr4_0138_misfolding  (mitochondrion)

7203. PAS_chr4_0138 Misfolding
   PAS_chr4_0138_misfolding => PAS_chr4_0138_subunit  (mitochondrion)

7204. PAS_chr4_0142 folding into m
   PAS_chr4_0142_peptide => PAS_chr4_0142_folding  (mitochondrion)

7205. PAS_chr4_0142 Misfolding
   PAS_chr4_0142_folding => PAS_chr4_0142_misfolding  (mitochondrion)

7206. PAS_chr4_0142 Misfolding
   PAS_chr4_0142_misfolding => PAS_chr4_0142_subunit  (mitochondrion)

7207. PAS_chr4_0149_degradation_misfolding_c
   PAS_chr4_0149_misfolding => PAS_chr4_0149_subunit  (cytoplasm)

7208. r_PAS_chr4_0149_subunit_degradation
   332 H2O + 332 ATP + PAS_chr4_0149_subunit => 332 H+ + 332 Phosphate + 9 L-Glutamine + 15 L-Glutamate + 332 ADP + 7 L-Methionine + 13 L-Serine + 13 L-Alanine + 12 L-Aspartate + 19 Glycine + 16 L-Asparagine + 11 L-Arginine + L-Tryptophan + 11 L-Phenylalanine + 19 L-Lysine + 8 L-Tyrosine + 18 L-Threonine + 2 L-Cysteine + 26 L-Leucine + 2 L-Histidine + 17 L-Valine + 18 L-Proline + 20 L-Isoleucine  (cytoplasm)

7209. PAS chr4 0149 M8 GLNG Golgi N linked glycosylation I sec Och1p complex
   2 GDP-D-mannose + PAS_chr4_0149_M8 => 2 GDP + PAS_chr4_0149_M8_GNG_G1  (Golgi)

7210. PAS chr4 0149 M8 GLNG Golgi N linked glycosylation II sec MPOLI complex
   3.6 GDP-D-mannose + PAS_chr4_0149_M8_GNG_G1 => 3.6 GDP + PAS_chr4_0149_M8_GNG_G2  (Golgi)

7211. PAS chr4 0149 M8 GLNG Golgi N linked glycosylation III sec MPoLII complex
   12 GDP-D-mannose + PAS_chr4_0149_M8_GNG_G2 => 12 GDP + PAS_chr4_0149_M8_GNG_G3  (Golgi)

7212. PAS chr4 0149 M8 GLNG Golgi N linked glycosylation II sec Mnn2pA complex
   0.4 GDP-D-mannose + PAS_chr4_0149_M8_GNG_G3 => 0.4 GDP + PAS_chr4_0149_M8_GNG_G4  (Golgi)

7213. PAS_chr4_0149_M8_GNG_G4 Mature
   PAS_chr4_0149_M8_GNG_G4 => PAS_chr4_0149_M8_GNG_G4_mature  (Golgi)

7214. PAS chr4 0149 M8 GLNG Golgi N linked glycosylation II sec Mnn2pB complex
   0.4 GDP-D-mannose + PAS_chr4_0149_M8_GNG_G3 => 0.4 GDP + PAS_chr4_0149_M8_GNG_G4  (Golgi)

7215. PAS chr4 0149 M8 GLNG Golgi N linked glycosylation II sec Mnn2pC complex
   0.4 GDP-D-mannose + PAS_chr4_0149_M8_GNG_G3 => 0.4 GDP + PAS_chr4_0149_M8_GNG_G4  (Golgi)

7216. PAS_chr4_0152 folding into p
   PAS_chr4_0152_peptide => PAS_chr4_0152_folding  (peroxisome)

7217. PAS_chr4_0152 Misfolding
   PAS_chr4_0152_folding => PAS_chr4_0152_misfolding  (peroxisome)

7218. PAS_chr4_0152 Misfolding
   PAS_chr4_0152_misfolding => PAS_chr4_0152_subunit  (peroxisome)

7219. PAS_chr4_0153_degradation_misfolding_c
   PAS_chr4_0153_misfolding => PAS_chr4_0153_subunit  (cytoplasm)

7220. r_PAS_chr4_0153_subunit_degradation
   796 H2O + 796 ATP + PAS_chr4_0153_subunit => 796 H+ + 796 Phosphate + 22 L-Glutamine + 38 L-Glutamate + 796 ADP + 7 L-Methionine + 62 L-Serine + 32 L-Alanine + 45 L-Aspartate + 52 Glycine + 44 L-Asparagine + 21 L-Arginine + 15 L-Tryptophan + 38 L-Phenylalanine + 9 L-Lysine + 20 L-Tyrosine + 50 L-Threonine + 8 L-Cysteine + 52 L-Leucine + 6 L-Histidine + 31 L-Valine + 28 L-Proline + 34 L-Isoleucine  (cytoplasm)

7221. PAS chr4 0153 GPI G6 M8 GLNG Golgi N linked glycosylation I sec Och1p complex
   5 GDP-D-mannose + PAS_chr4_0153_GPI_G6_M8 => 5 GDP + PAS_chr4_0153_GPI_G6_M8_GNG_G1  (Golgi)

7222. PAS chr4 0153 GPI G6 M8 GLNG Golgi N linked glycosylation II sec MPOLI complex
   9 GDP-D-mannose + PAS_chr4_0153_GPI_G6_M8_GNG_G1 => 9 GDP + PAS_chr4_0153_GPI_G6_M8_GNG_G2  (Golgi)

7223. PAS chr4 0153 GPI G6 M8 GLNG Golgi N linked glycosylation III sec MPoLII complex
   30 GDP-D-mannose + PAS_chr4_0153_GPI_G6_M8_GNG_G2 => 30 GDP + PAS_chr4_0153_GPI_G6_M8_GNG_G3  (Golgi)

7224. PAS chr4 0153 GPI G6 M8 GLNG Golgi N linked glycosylation II sec Mnn2pA complex
   GDP-D-mannose + PAS_chr4_0153_GPI_G6_M8_GNG_G3 => GDP + PAS_chr4_0153_GPI_G6_M8_GNG_G4  (Golgi)

7225. PAS_chr4_0153_GPI_G6_M8_GNG_G4 Mature
   PAS_chr4_0153_GPI_G6_M8_GNG_G4 => PAS_chr4_0153_GPI_G6_M8_GNG_G4_mature  (Golgi)

7226. PAS chr4 0153 GPI G6 M8 GLNG Golgi N linked glycosylation II sec Mnn2pB complex
   GDP-D-mannose + PAS_chr4_0153_GPI_G6_M8_GNG_G3 => GDP + PAS_chr4_0153_GPI_G6_M8_GNG_G4  (Golgi)

7227. PAS chr4 0153 GPI G6 M8 GLNG Golgi N linked glycosylation II sec Mnn2pC complex
   GDP-D-mannose + PAS_chr4_0153_GPI_G6_M8_GNG_G3 => GDP + PAS_chr4_0153_GPI_G6_M8_GNG_G4  (Golgi)

7228. PAS_chr4_0178 folding into n
   PAS_chr4_0178_peptide => PAS_chr4_0178_folding  (nucleus)

7229. PAS_chr4_0178 Misfolding
   PAS_chr4_0178_folding => PAS_chr4_0178_misfolding  (nucleus)

7230. PAS_chr4_0178 Misfolding
   PAS_chr4_0178_misfolding => PAS_chr4_0178_subunit  (nucleus)

7231. PAS_chr4_0198_degradation_misfolding_c
   PAS_chr4_0198_misfolding => PAS_chr4_0198_subunit  (cytoplasm)

7232. r_PAS_chr4_0198_subunit_degradation
   239 H2O + 239 ATP + PAS_chr4_0198_subunit => 239 H+ + 239 Phosphate + 5 L-Glutamine + 10 L-Glutamate + 239 ADP + 7 L-Methionine + 8 L-Serine + 16 L-Alanine + 10 L-Aspartate + 16 Glycine + 10 L-Asparagine + 3 L-Arginine + 5 L-Tryptophan + 10 L-Phenylalanine + 9 L-Lysine + 10 L-Tyrosine + 14 L-Threonine + 20 L-Leucine + 7 L-Histidine + 5 L-Valine + 8 L-Proline + 12 L-Isoleucine  (cytoplasm)

7233. PAS chr4 0198 M8 GLNG Golgi N linked glycosylation I sec Och1p complex
   GDP-D-mannose + PAS_chr4_0198_M8 => GDP + PAS_chr4_0198_M8_GNG_G1  (Golgi)

7234. PAS chr4 0198 M8 GLNG Golgi N linked glycosylation II sec MPOLI complex
   1.8 GDP-D-mannose + PAS_chr4_0198_M8_GNG_G1 => 1.8 GDP + PAS_chr4_0198_M8_GNG_G2  (Golgi)

7235. PAS chr4 0198 M8 GLNG Golgi N linked glycosylation III sec MPoLII complex
   6 GDP-D-mannose + PAS_chr4_0198_M8_GNG_G2 => 6 GDP + PAS_chr4_0198_M8_GNG_G3  (Golgi)

7236. PAS chr4 0198 M8 GLNG Golgi N linked glycosylation II sec Mnn2pA complex
   0.2 GDP-D-mannose + PAS_chr4_0198_M8_GNG_G3 => 0.2 GDP + PAS_chr4_0198_M8_GNG_G4  (Golgi)

7237. PAS_chr4_0198_M8_GNG_G4 Mature
   PAS_chr4_0198_M8_GNG_G4 => PAS_chr4_0198_M8_GNG_G4_mature  (Golgi)

7238. PAS chr4 0198 M8 GLNG Golgi N linked glycosylation II sec Mnn2pB complex
   0.2 GDP-D-mannose + PAS_chr4_0198_M8_GNG_G3 => 0.2 GDP + PAS_chr4_0198_M8_GNG_G4  (Golgi)

7239. PAS chr4 0198 M8 GLNG Golgi N linked glycosylation II sec Mnn2pC complex
   0.2 GDP-D-mannose + PAS_chr4_0198_M8_GNG_G3 => 0.2 GDP + PAS_chr4_0198_M8_GNG_G4  (Golgi)

7240. PAS_chr4_0210 folding into m
   PAS_chr4_0210_peptide => PAS_chr4_0210_folding  (mitochondrion)

7241. PAS_chr4_0210 Misfolding
   PAS_chr4_0210_folding => PAS_chr4_0210_misfolding  (mitochondrion)

7242. PAS_chr4_0210 Misfolding
   PAS_chr4_0210_misfolding => PAS_chr4_0210_subunit  (mitochondrion)

7243. PAS_chr4_0213 folding into m
   PAS_chr4_0213_peptide => PAS_chr4_0213_folding  (mitochondrion)

7244. PAS_chr4_0213 Misfolding
   PAS_chr4_0213_folding => PAS_chr4_0213_misfolding  (mitochondrion)

7245. PAS_chr4_0213 Misfolding
   PAS_chr4_0213_misfolding => PAS_chr4_0213_subunit  (mitochondrion)

7246. PAS_chr4_0219 folding into v
   PAS_chr4_0219_peptide => PAS_chr4_0219_folding  (vacuole)

7247. PAS_chr4_0219 Misfolding
   PAS_chr4_0219_folding => PAS_chr4_0219_misfolding  (vacuole)

7248. PAS_chr4_0219 Misfolding
   PAS_chr4_0219_misfolding => PAS_chr4_0219_subunit  (vacuole)

7249. PAS_chr4_0228 folding into m
   PAS_chr4_0228_peptide => PAS_chr4_0228_folding  (mitochondrion)

7250. PAS_chr4_0228 Misfolding
   PAS_chr4_0228_folding => PAS_chr4_0228_misfolding  (mitochondrion)

7251. PAS_chr4_0228 Misfolding
   PAS_chr4_0228_misfolding => PAS_chr4_0228_subunit  (mitochondrion)

7252. PAS_chr4_0229 folding into n
   PAS_chr4_0229_peptide => PAS_chr4_0229_folding  (nucleus)

7253. PAS_chr4_0229 Misfolding
   PAS_chr4_0229_folding => PAS_chr4_0229_misfolding  (nucleus)

7254. PAS_chr4_0229 Misfolding
   PAS_chr4_0229_misfolding => PAS_chr4_0229_subunit  (nucleus)

7255. PAS_chr4_0239 folding into n
   PAS_chr4_0239_peptide => PAS_chr4_0239_folding  (nucleus)

7256. PAS_chr4_0239 Misfolding
   PAS_chr4_0239_folding => PAS_chr4_0239_misfolding  (nucleus)

7257. PAS_chr4_0239 Misfolding
   PAS_chr4_0239_misfolding => PAS_chr4_0239_subunit  (nucleus)

7258. PAS_chr4_0245 folding into m
   PAS_chr4_0245_peptide => PAS_chr4_0245_folding  (mitochondrion)

7259. PAS_chr4_0245 Misfolding
   PAS_chr4_0245_folding => PAS_chr4_0245_misfolding  (mitochondrion)

7260. PAS_chr4_0245 Misfolding
   PAS_chr4_0245_misfolding => PAS_chr4_0245_subunit  (mitochondrion)

7261. PAS_chr4_0248 folding into m
   PAS_chr4_0248_peptide => PAS_chr4_0248_folding  (mitochondrion)

7262. PAS_chr4_0248 Misfolding
   PAS_chr4_0248_folding => PAS_chr4_0248_misfolding  (mitochondrion)

7263. PAS_chr4_0248 Misfolding
   PAS_chr4_0248_misfolding => PAS_chr4_0248_subunit  (mitochondrion)

7264. PAS_chr4_0254_degradation_misfolding_c
   PAS_chr4_0254_misfolding => PAS_chr4_0254_subunit  (cytoplasm)

7265. r_PAS_chr4_0254_subunit_degradation
   799 H2O + 799 ATP + PAS_chr4_0254_subunit => 799 H+ + 799 Phosphate + 24 L-Glutamine + 35 L-Glutamate + 799 ADP + 15 L-Methionine + 44 L-Serine + 45 L-Alanine + 34 L-Aspartate + 41 Glycine + 28 L-Asparagine + 21 L-Arginine + 10 L-Tryptophan + 28 L-Phenylalanine + 46 L-Lysine + 22 L-Tyrosine + 26 L-Threonine + 13 L-Cysteine + 54 L-Leucine + 11 L-Histidine + 45 L-Valine + 28 L-Proline + 46 L-Isoleucine  (cytoplasm)

7266. PAS chr4 0254 M8 GLNG Golgi N linked glycosylation I sec Och1p complex
   2 GDP-D-mannose + PAS_chr4_0254_M8 => 2 GDP + PAS_chr4_0254_M8_GNG_G1  (Golgi)

7267. PAS chr4 0254 M8 GLNG Golgi N linked glycosylation II sec MPOLI complex
   3.6 GDP-D-mannose + PAS_chr4_0254_M8_GNG_G1 => 3.6 GDP + PAS_chr4_0254_M8_GNG_G2  (Golgi)

7268. PAS chr4 0254 M8 GLNG Golgi N linked glycosylation III sec MPoLII complex
   12 GDP-D-mannose + PAS_chr4_0254_M8_GNG_G2 => 12 GDP + PAS_chr4_0254_M8_GNG_G3  (Golgi)

7269. PAS chr4 0254 M8 GLNG Golgi N linked glycosylation II sec Mnn2pA complex
   0.4 GDP-D-mannose + PAS_chr4_0254_M8_GNG_G3 => 0.4 GDP + PAS_chr4_0254_M8_GNG_G4  (Golgi)

7270. PAS_chr4_0254_M8_GNG_G4 Mature
   PAS_chr4_0254_M8_GNG_G4 => PAS_chr4_0254_M8_GNG_G4_mature  (Golgi)

7271. PAS chr4 0254 M8 GLNG Golgi N linked glycosylation II sec Mnn2pB complex
   0.4 GDP-D-mannose + PAS_chr4_0254_M8_GNG_G3 => 0.4 GDP + PAS_chr4_0254_M8_GNG_G4  (Golgi)

7272. PAS chr4 0254 M8 GLNG Golgi N linked glycosylation II sec Mnn2pC complex
   0.4 GDP-D-mannose + PAS_chr4_0254_M8_GNG_G3 => 0.4 GDP + PAS_chr4_0254_M8_GNG_G4  (Golgi)

7273. PAS chr4 0259 ERAD misfold sec Kar2p complex
   12 ATP + 12 H2O + PAS_chr4_0259 => 12 ADP + 12 Phosphate + 12 H+ + PAS_chr4_0259_misf  (endoplasmic reticulum)

7274. PAS_chr4_0259_ERAD2B
   PAS_chr4_0259_misf => PAS_chr4_0259_misf_G1  (endoplasmic reticulum)

7275. PAS_chr4_0259_ER no real function3
   PAS_chr4_0259_misf_G1 => PAS_chr4_0259_misf_G2  (endoplasmic reticulum)

7276. PAS_chr4_0259_ER no real function4
   PAS_chr4_0259_misf_G2 => PAS_chr4_0259_misf_G3  (endoplasmic reticulum)

7277. PAS chr4 0259 GPImisfoldII
   PAS_chr4_0259_misf_G3 => PAS_chr4_0259_misf_G4  (endoplasmic reticulum)

7278. PAS chr4 0259 sec Ubc6p Ubc7p Hrd1p Hrd3p Der1p complex
   PAS_chr4_0259_misf_G4 => PAS_chr4_0259_misf_G5  (endoplasmic reticulum)

7279. PAS_chr4_0259_ERADM2_sec_Ubc6p_Ubc7p_Doa10p_complex
   PAS_chr4_0259_misf_G4 => PAS_chr4_0259_misf_G5  (endoplasmic reticulum)

7280. PAS_chr4_0259_cycle_accumulation
   PAS_chr4_0259_misf => PAS_chr4_0259_misf2  (endoplasmic reticulum)

7281. PAS chr4 0259 cycle accumulation sec acc kar2p complex
   120 ATP + 120 H2O + PAS_chr4_0259_misf2 => 120 ADP + 120 Phosphate + 120 H+ + PAS_chr4_0259_misfolding_acc  (endoplasmic reticulum)

7282. PAS chr4 0259 ERAD sec Dsk2p Rad23p Uba1p complex
   PAS_chr4_0259_misf_G6 => PAS_chr4_0259_misfolding  (cytoplasm)

7283. PAS_chr4_0259_degradation_misfolding_c
   PAS_chr4_0259_misfolding => PAS_chr4_0259_subunit  (cytoplasm)

7284. r_PAS_chr4_0259_subunit_degradation
   642 H2O + 642 ATP + PAS_chr4_0259_subunit => 642 H+ + 642 Phosphate + 18 L-Glutamine + 24 L-Glutamate + 642 ADP + 11 L-Methionine + 37 L-Serine + 36 L-Alanine + 21 L-Aspartate + 30 Glycine + 20 L-Asparagine + 22 L-Arginine + 16 L-Tryptophan + 26 L-Phenylalanine + 33 L-Lysine + 13 L-Tyrosine + 31 L-Threonine + 7 L-Cysteine + 36 L-Leucine + 23 L-Histidine + 36 L-Valine + 19 L-Proline + 36 L-Isoleucine  (cytoplasm)

7285. PAS_chr4_0259_COPII_TransM_ERGL1B_sec_Sec12p_Sar1p_Sec23p_Sec24p_Bet1p_Bos1p_complex Pre budding complex forming for soluble proteins
   H2O + GTP + PAS_chr4_0259 => Phosphate + H+ + GDP + PAS_chr4_0259_COP_coated  (endoplasmic reticulum)

7286. PAS_chr4_0259_COPII_TransM_ERGL1B_sec_Sec12p_Sar1p_Shl23p_Lst1p_Bet1p_Bos1p_complex Pre budding complex forming for soluble proteins
   H2O + GTP + PAS_chr4_0259 => Phosphate + H+ + GDP + PAS_chr4_0259_COP_coated  (endoplasmic reticulum)

7287. PAS_chr4_0259 Mature
   PAS_chr4_0259 => PAS_chr4_0259_mature  (Golgi)

7288. PAS chr4 0264 ERAD misfold sec Kar2p complex
   6 ATP + 6 H2O + PAS_chr4_0264 => 6 ADP + 6 Phosphate + 6 H+ + PAS_chr4_0264_misf  (endoplasmic reticulum)

7289. PAS_chr4_0264_ERAD2B
   PAS_chr4_0264_misf => PAS_chr4_0264_misf_G1  (endoplasmic reticulum)

7290. PAS_chr4_0264_ER no real function3
   PAS_chr4_0264_misf_G1 => PAS_chr4_0264_misf_G2  (endoplasmic reticulum)

7291. PAS_chr4_0264_ER no real function4
   PAS_chr4_0264_misf_G2 => PAS_chr4_0264_misf_G3  (endoplasmic reticulum)

7292. PAS chr4 0264 GPImisfoldII
   PAS_chr4_0264_misf_G3 => PAS_chr4_0264_misf_G4  (endoplasmic reticulum)

7293. PAS chr4 0264 sec Ubc6p Ubc7p Hrd1p Hrd3p Der1p complex
   PAS_chr4_0264_misf_G4 => PAS_chr4_0264_misf_G5  (endoplasmic reticulum)

7294. PAS_chr4_0264_ERADM2_sec_Ubc6p_Ubc7p_Doa10p_complex
   PAS_chr4_0264_misf_G4 => PAS_chr4_0264_misf_G5  (endoplasmic reticulum)

7295. PAS_chr4_0264_cycle_accumulation
   PAS_chr4_0264_misf => PAS_chr4_0264_misf2  (endoplasmic reticulum)

7296. PAS chr4 0264 cycle accumulation sec acc kar2p complex
   60 ATP + 60 H2O + PAS_chr4_0264_misf2 => 60 ADP + 60 Phosphate + 60 H+ + PAS_chr4_0264_misfolding_acc  (endoplasmic reticulum)

7297. PAS chr4 0264 ERAD sec Dsk2p Rad23p Uba1p complex
   PAS_chr4_0264_misf_G6 => PAS_chr4_0264_misfolding  (cytoplasm)

7298. PAS_chr4_0264_degradation_misfolding_c
   PAS_chr4_0264_misfolding => PAS_chr4_0264_subunit  (cytoplasm)

7299. r_PAS_chr4_0264_subunit_degradation
   291 H2O + 291 ATP + PAS_chr4_0264_subunit => 291 H+ + 291 Phosphate + 8 L-Glutamine + 14 L-Glutamate + 291 ADP + 4 L-Methionine + 20 L-Serine + 20 L-Alanine + 2 L-Aspartate + 17 Glycine + 8 L-Asparagine + 8 L-Arginine + 9 L-Tryptophan + 18 L-Phenylalanine + 11 L-Lysine + 7 L-Tyrosine + 8 L-Threonine + 7 L-Cysteine + 27 L-Leucine + 3 L-Histidine + 23 L-Valine + 5 L-Proline + 6 L-Isoleucine  (cytoplasm)

7300. PAS_chr4_0264_COPII_TransM_ERGL1B_sec_Sec12p_Sar1p_Sec23p_Sec24p_Bet1p_Bos1p_complex Pre budding complex forming for soluble proteins
   H2O + GTP + PAS_chr4_0264 => Phosphate + H+ + GDP + PAS_chr4_0264_COP_coated  (endoplasmic reticulum)

7301. PAS_chr4_0264_COPII_TransM_ERGL1B_sec_Sec12p_Sar1p_Shl23p_Lst1p_Bet1p_Bos1p_complex Pre budding complex forming for soluble proteins
   H2O + GTP + PAS_chr4_0264 => Phosphate + H+ + GDP + PAS_chr4_0264_COP_coated  (endoplasmic reticulum)

7302. PAS_chr4_0264 Mature
   PAS_chr4_0264 => PAS_chr4_0264_mature  (Golgi)

7303. PAS_chr4_0269 folding into n
   PAS_chr4_0269_peptide => PAS_chr4_0269_folding  (nucleus)

7304. PAS_chr4_0269 Misfolding
   PAS_chr4_0269_folding => PAS_chr4_0269_misfolding  (nucleus)

7305. PAS_chr4_0269 Misfolding
   PAS_chr4_0269_misfolding => PAS_chr4_0269_subunit  (nucleus)

7306. PAS_chr4_0272 folding into m
   PAS_chr4_0272_peptide => PAS_chr4_0272_folding  (mitochondrion)

7307. PAS_chr4_0272 Misfolding
   PAS_chr4_0272_folding => PAS_chr4_0272_misfolding  (mitochondrion)

7308. PAS_chr4_0272 Misfolding
   PAS_chr4_0272_misfolding => PAS_chr4_0272_subunit  (mitochondrion)

7309. PAS_chr4_0283_degradation_misfolding_c
   PAS_chr4_0283_misfolding => PAS_chr4_0283_subunit  (cytoplasm)

7310. r_PAS_chr4_0283_subunit_degradation
   222 H2O + 222 ATP + PAS_chr4_0283_subunit => 222 H+ + 222 Phosphate + 6 L-Glutamine + 10 L-Glutamate + 222 ADP + 5 L-Methionine + 14 L-Serine + 12 L-Alanine + 8 L-Aspartate + 11 Glycine + 10 L-Asparagine + 6 L-Arginine + 4 L-Tryptophan + 9 L-Phenylalanine + 13 L-Lysine + 13 L-Tyrosine + 9 L-Threonine + 14 L-Leucine + 2 L-Histidine + 7 L-Valine + 12 L-Proline + 7 L-Isoleucine  (cytoplasm)

7311. PAS chr4 0283 M8 GLNG Golgi N linked glycosylation I sec Och1p complex
   GDP-D-mannose + PAS_chr4_0283_M8 => GDP + PAS_chr4_0283_M8_GNG_G1  (Golgi)

7312. PAS chr4 0283 M8 GLNG Golgi N linked glycosylation II sec MPOLI complex
   1.8 GDP-D-mannose + PAS_chr4_0283_M8_GNG_G1 => 1.8 GDP + PAS_chr4_0283_M8_GNG_G2  (Golgi)

7313. PAS chr4 0283 M8 GLNG Golgi N linked glycosylation III sec MPoLII complex
   6 GDP-D-mannose + PAS_chr4_0283_M8_GNG_G2 => 6 GDP + PAS_chr4_0283_M8_GNG_G3  (Golgi)

7314. PAS chr4 0283 M8 GLNG Golgi N linked glycosylation II sec Mnn2pA complex
   0.2 GDP-D-mannose + PAS_chr4_0283_M8_GNG_G3 => 0.2 GDP + PAS_chr4_0283_M8_GNG_G4  (Golgi)

7315. PAS_chr4_0283_M8_GNG_G4 Mature
   PAS_chr4_0283_M8_GNG_G4 => PAS_chr4_0283_M8_GNG_G4_mature  (Golgi)

7316. PAS chr4 0283 M8 GLNG Golgi N linked glycosylation II sec Mnn2pB complex
   0.2 GDP-D-mannose + PAS_chr4_0283_M8_GNG_G3 => 0.2 GDP + PAS_chr4_0283_M8_GNG_G4  (Golgi)

7317. PAS chr4 0283 M8 GLNG Golgi N linked glycosylation II sec Mnn2pC complex
   0.2 GDP-D-mannose + PAS_chr4_0283_M8_GNG_G3 => 0.2 GDP + PAS_chr4_0283_M8_GNG_G4  (Golgi)

7318. PAS_chr4_0284_DSB_PDI_BIP_NEFS_complex Formation of folding complex with Kar2ATP and disulfide bond formation
   2.55 ATP + 2.55 H2O + PAS_chr4_0284 => 2.55 ADP + 2.55 Phosphate + 2.55 H+ + PAS_chr4_0284_Kar2ATPcplx  (endoplasmic reticulum)

7319. PAS chr4 0284 DSB ERAD sec Dsk2p Rad23p Uba1p complex
   PAS_chr4_0284_DSB_misf_G6 => PAS_chr4_0284_misfolding  (cytoplasm)

7320. PAS_chr4_0284_degradation_misfolding_c
   PAS_chr4_0284_misfolding => PAS_chr4_0284_subunit  (cytoplasm)